Path2Models BMID000000140285: Phenylpropanoid biosynthesis
Organism: Salinibacter ruber (strain M8)
5 reactions and 3 genes.
The model assigns no subsystems; reactions are grouped by the KEGG pathway of their KEGG reaction, so a group may be only a fragment of its pathway. Arrows are two-way because the pipeline did not curate directions.

reaction | equation | compartment | EC | gene rule | PMID
MNXR15520_i: Donor:hydrogen-peroxide oxidoreductase | 4-hydroxycinnamyl alcohol ⇌ p-hydroxyphenyl lignin | intracellular | 1.11.1.21, 1.11.1.7 | SRM_02625 | -
MNXR15083_i: Donor:hydrogen-peroxide oxidoreductase | coniferol ⇌ guaiacyl lignin | intracellular | 1.11.1.21, 1.11.1.7 | SRM_02625 | -
MNXR35951_i: Donor:hydrogen-peroxide oxidoreductase | sinapyl alcohol ⇌ syringal lignin | intracellular | 1.11.1.21, 1.11.1.7 | SRM_02625 | -
MNXR942_i: beta-D-Glucosyl-2-coumarinate glucohydrolase | H2O + cis-beta-D-glucosyl-2-hydroxycinnamate ⇌ cis-2-coumarate + D-glucopyranose | intracellular | 3.2.1.21 | SRM_03061 | -
MNXR8874_i: L-tyrosine ammonia-lyase (trans-p-hydroxycinnamate-forming) | NH4(+) + trans-4-coumarate ⇌ L-tyrosine zwitterion | intracellular | 4.3.1.23, 4.3.1.25, 4.3.1.5 | MetaCyc_GCIK_2536_MONOMER | -

Genes: SRM_02625, SRM_03061, MetaCyc_GCIK_2536_MONOMER